One subsystem of Methylobacterium_sp__Leaf85_SEED_model (roschlec/phdproject), a genome-scale metabolic model of Methylobacterium sp. Leaf85: 8 reactions and 9 genes.
The model file names no subsystems; reactions are grouped by the subsystem or pathway that their identifiers have in BiGG, VMH, KEGG or MetaCyc, so a group may be only a fragment of its pathway.

- H2O + Maltose -> 2 D-Glucose in the cytosol_0. maltose glucohydrolase (EC 3.2.1.20), encoded by fig|1736241.4.peg.4818.
- H2O + D-Glucoside <-> D-Glucose + ROH in the cytosol_0. D-Glucoside glucohydrolase (EC 3.2.1.21), encoded by fig|1736241.4.peg.102.
- Maltose <-> TRHL in the cytosol_0. Maltose alpha-D-glucosylmutase (EC 5.4.99.16), encoded by fig|1736241.4.peg.4821 or (fig|1736241.4.peg.3237 or fig|1736241.4.peg.3887).
- H2O + CELB -> 2 beta-D-Glucose in the cytosol_0. cellobiose glucohydrolase (EC 3.2.1.21), encoded by fig|1736241.4.peg.102.
- UDPglucuronate <-> UDPgalacturonate in the cytosol_0. UDPglucuronate 4-epimerase (EC 5.1.3.6), encoded by fig|1736241.4.peg.2179 or fig|1736241.4.peg.3404.
- H2O + Trehalose 6-phosphate -> Phosphate + TRHL in the cytosol_0. Trehalose-6-phosphate phosphohydrolase (EC 3.1.3.12), encoded by fig|1736241.4.peg.4285.
- H2O + CELB -> 2 D-Glucose in the cytosol_0. cellobiose glucohydrolase (EC 3.2.1.21, 3.2.1.74), encoded by fig|1736241.4.peg.102.
- GTP + Glucose-1-phosphate <-> PPi + GDP-glucose in the cytosol_0. GTP:alpha-D-glucose-1-phosphate guanylyltransferase (EC 2.7.7.34), encoded by fig|1736241.4.peg.2597.

Subsystem: Starch and sucrose metabolism